1550024.413 (emmamglass/ProbioticsAndWomensHealth): Cysteine and methionine metabolism
Organism: Ruthenibacterium lactatiformans
27 reactions and 40 genes.
The model file names no subsystems; reactions are grouped by the subsystem or pathway that their identifiers have in BiGG, VMH, KEGG or MetaCyc, so a group may be only a fragment of its pathway.
Identifiers like cbol:CGC65_07150 are KEGG genes, often of other species, which seem to stand in for this genome's matching genes.

1. 3-Mercaptolactate:NAD+ oxidoreductase (rxn02228_c), EC 1.1.1.27
   3-Mercaptolactate + NAD <=> Mercaptopyruvate + NADH + H+  (cytosol)
   Genes: cbol:CGC65_07150 or capr:EQM14_15375

2. CGT (rxn34671_c), EC 2.6.1.1, 2.6.1.3
   L-Glutamate + Mercaptopyruvate <=> 2-Oxoglutarate + L-Cysteine  (cytosol)
   Genes: erz:ER308_13215 or pbs:Plabr_3956

3. 2-keto-4-methylthiobutyrate transamination (rxn32249_c), EC 2.6.1.5, 2.6.1.57
   4-methylthio 2-oxobutyrate + L-Glutamate <=> L-Methionine + 2-Oxoglutarate  (cytosol)
   Genes: mdv:C5Q96_00430

4. L-Cysteate:2-oxoglutarate aminotransferase (rxn33740_c), EC 2.6.1.1
   L-Cysteate + 2-Oxoglutarate <=> L-Glutamate + 3-Sulfopyruvate  (cytosol)
   Genes: erz:ER308_13215 or pbs:Plabr_3956

5. 3-Sulfino-L-Alanine:2-Oxoglutarate Aminotransferase (rxn33295_c), EC 2.6.1.1
   3-Sulfinoalanine + 2-Oxoglutarate <=> 3-Sulfinopyruvate + L-Glutamate  (cytosol)
   Genes: erz:ER308_13215 or pbs:Plabr_3956

6. (R)-2-hydroxyacid:NAD+ oxidoreductase (rxn04934_c), EC 1.1.1.272, 1.1.1.337
   (2R)-3-Sulfolactate + NAD <=> 3-Sulfopyruvate + NADH + H+  (cytosol)
   Genes: cpat:CLPA_c31190

7. 5-Methyltetrahydrofolate:L-homocysteine S-methyltransferase (rxn35345_c), EC 2.1.1.13
   Homocysteine + 5-Methyltetrahydrofolate <=> Tetrahydrofolate + L-Methionine  (cytosol)
   Genes: eel:EUBELI_01383 or fpra:CG447_10185 or ate:Athe_2582

8. Methionine Adenosyltransferase (rxn28979_c), EC 2.5.1.6
   H2O + ATP + L-Methionine => Phosphate + PPi + S-Adenosyl-L-methionine + H+  (cytosol)
   Genes: fpa:FPR_02170

9. DNA (cytosine-5-)-methyltransferase (rxn35283_c), EC 2.1.1.37
   DNA cytosine + S-Adenosyl-L-methionine <=> DNA 5-methylcytosine + S-Adenosyl-homocysteine + H+  (cytosol)
   Genes: fpla:A4U99_02595 or ova:OBV_08830 or ank:AnaeK_3948 or echg:FY206_05140 or ert:EUR_23740 or gle:CJD39_08640 or ibu:IB211_01211 or rto:RTO_14860 or blau:DQQ01_14690

10. S-Adenosyl-L-homocysteine homocysteinylribohydrolase (rxn00143_c), EC 3.2.2.9
   H2O + S-Adenosyl-homocysteine <=> S-Ribosylhomocysteine + Adenine  (cytosol)
   Genes: fpr:FP2_13450

11. 5'-methylthioadenosine nucleosidase (rxn30734_c), EC 3.2.2.16, 3.2.2.9
   5-Methylthioadenosine + H2O <=> 5-Methylthio-D-ribose + Adenine  (cytosol)
   Genes: fpr:FP2_13450

12. S-Methyl-5'-Thioadenosine:Phosphate S-Methyl-5-Thio-Alpha-D-Ribosyl-Transferase (rxn01022_c), EC 2.4.2.28
   methylthioribose-1-phosphate + Adenine => Phosphate + 5-Methylthioadenosine  (cytosol)
   Genes: thef:E1B22_09150

13. S-(5-deoxy-D-ribos-5-yl)-L-homocysteine homocysteine-lyase[(4S)-4,5-dihydroxypentan-2,3-dione-forming] (rxn14169_c), EC 4.4.1.21
   S-Ribosylhomocysteine => N-(3-Oxododecanoyl)homoserine lactone + Homocysteine  (cytosol)
   Genes: fpra:CG447_13135

14. ADENOSYLHOMOCYSTEINASE-RXN (rxn33400_c), EC 3.3.1.1
   H2O + S-Adenosyl-homocysteine <=> Adenosine + Homocysteine  (cytosol)
   Genes: stl:stu0293

15. L-Cysteine Hydrogen-Sulfide-Lyase (Deaminating; Pyruvate-Forming) (rxn33352_c), EC 4.1.99.1, 4.4.1.1, 4.4.1.28
   H2O + L-Cysteine => NH3 + Pyruvate + H+ + H2S  (cytosol)
   Genes: acj:ACAM_0776 or fpra:CG447_08025

16. L-Cystine L-Cysteine-Lyase (Deaminating) (rxn01735_c), EC 4.4.1.1, 4.4.1.8
   L-Cystine + H2O <=> Thiocysteine + NH3 + Pyruvate  (cytosol)
   Genes: acj:ACAM_0776 or fpra:CG447_08025

17. Cysteine Synthase (rxn32343_c), EC 2.5.1.47, 2.5.1.65
   H2S + O-Acetyl-L-serine => Acetate + L-Cysteine  (cytosol)
   Genes: pfla:Pflav_073950 or fpr:FP2_22970 or fpra:CG447_12025 or clt:CM240_1282

18. O-Acetyl-L-Homoserine Succinate-Lyase (Adding Cysteine) (rxn33298_c), EC 2.5.1.48
   L-Cysteine + O-Acetyl-L-homoserine => Acetate + H+ + Cystathionine  (cytosol)
   Genes: pbk:Back11_01110

19. O-Succinylhomoserine (Thiol)-Lyase (rxn28045_c), EC 2.5.1.48, 4.2.99.9
   L-Cysteine + O-Succinyl-L-homoserine => Succinate + H+ + (2R)-2-azaniumyl-4-{[(2R)-2-azaniumyl-2-carboxylatoethyl]sulfanyl}butanoate  (cytosol)
   Genes: pbk:Back11_01110

20. Beta-cystathionase (rxn30634_c), EC 4.4.1.8
   (2R)-2-azaniumyl-4-{[(2R)-2-azaniumyl-2-carboxylatoethyl]sulfanyl}butanoate + H2O => NH3 + Pyruvate + Homocysteine  (cytosol)
   Genes: fpra:CG447_08025

21. O-Acetyl-L-Homoserine:Hydrogen Sulfide S-(3-Amino-3-Carboxypropyl)Transferase (rxn35281_c), EC 2.5.1.49, 4.2.99.10
   H2S + O-Acetyl-L-homoserine => Acetate + Homocysteine  (cytosol)
   Genes: cbut:ATN24_02965 or ibu:IB211_00198c

22. Serine Acetyltransferase (rxn27109_c), EC 2.3.1.30
   L-Serine + Acetyl-CoA <=> CoA + O-Acetyl-L-serine  (cytosol)
   Genes: bsym:CIT39_05030 or fpa:FPR_16740 or echi:FKX85_14010 or ppn:Palpr_2320

23. Homoserine O-Succinyltransferase (rxn33981_c), EC 2.3.1.46
   Succinyl-CoA + L-Homoserine => O-Succinyl-L-homoserine + CoA  (cytosol)
   Genes: fpa:FPR_06430

24. METBALT-RXN (rxn27994_c), EC 2.5.1.48, 4.3.1.-
   H2O + O-Succinyl-L-homoserine => NH3 + Succinate + H+ + 2-Oxobutyrate  (cytosol)
   Genes: pbk:Back11_01110

25. Acetyl-CoA:L-homoserine O-acetyltransferase (rxn01303_c), EC 2.3.1.31
   Acetyl-CoA + L-Homoserine => O-Acetyl-L-homoserine + CoA  (cytosol)
   Genes: fpa:FPR_06430

26. L-Serine hydro-lyase (deaminating) (rxn00426_c), EC 4.3.1.17
   L-Serine <=> Dehydroalanine + H2O  (cytosol)
   Genes: cbol:CGC65_12155 or cbol:CGC65_12150

27. D-Cysteine Desulfhydrase (rxn32748_c), EC 4.4.1.15
   D-Cysteine + H2O => NH3 + Pyruvate + H+ + H2S  (cytosol)
   Genes: fva:FV113G1_27950

Genes: mdv:C5Q96_00430, pfla:Pflav_073950, fpr:FP2_22970, fpra:CG447_12025, clt:CM240_1282, eel:EUBELI_01383, fpra:CG447_10185, ate:Athe_2582, cbol:CGC65_07150, capr:EQM14_15375, fpla:A4U99_02595, ova:OBV_08830, ank:AnaeK_3948, echg:FY206_05140, ert:EUR_23740, gle:CJD39_08640, ibu:IB211_01211, rto:RTO_14860, blau:DQQ01_14690, acj:ACAM_0776, fpra:CG447_08025, bsym:CIT39_05030, fpa:FPR_16740, echi:FKX85_14010, ppn:Palpr_2320, fpa:FPR_06430, cpat:CLPA_c31190, cbol:CGC65_12155, cbol:CGC65_12150, fpr:FP2_13450, thef:E1B22_09150, fpa:FPR_02170, stl:stu0293, fva:FV113G1_27950, fpra:CG447_13135, cbut:ATN24_02965, ibu:IB211_00198c, erz:ER308_13215, pbs:Plabr_3956, pbk:Back11_01110